modelPP_Glucoseoxidase (edkerk/pcSecYeastSpecies): Reactions with no subsystem (part 106 of 129)
Organism: Komagataella phaffii GS115
18094 reactions and 849 genes.

16012. r_PAS_chr4_0021_peptide_translation
   2206 H2O + 1103 ATP + 1103 GTP + 18 L-Tyrosyl-tRNA(Tyr) + 27 L-Alanyl-tRNA(Ala) + 13 L-Arginyl-tRNA(Arg) + 21 L-Asparaginyl-tRNA(Asn) + 11 L-Cysteinyl-tRNA(Cys) + 14 L-Glutaminyl-tRNA(Gln) + 49 Glycyl-tRNA(Gly) + 11 L-Histidyl-tRNA(His) + 21 L-Isoleucyl-tRNA(Ile) + 58 L-Leucyl-tRNA(Leu) + 37 L-Lysine-tRNA (Lys) + 10 L-Methionyl-tRNA (Met) + 27 L-Phenylalanyl-tRNA(Phe) + 32 L-Prolyl-tRNA(Pro) + 54 L-Seryl-tRNA(Ser) + 36 L-Threonyl-tRNA(Thr) + 5 L-Tryptophanyl-tRNA(Trp) + 40 L-Valyl-tRNA(Val) + 28 L-Aspartyl-tRNA(Asp) + 39 L-Glutamyl-tRNA(Glu) => 2206 H+ + 2206 Phosphate + 1103 ADP + 1103 GDP + 18 tRNA(Tyr) + 27 tRNA(Ala) + 13 tRNA(Arg) + 21 tRNA(Asn) + 11 tRNA(Cys) + 14 tRNA(Gln) + 49 tRNA(Gly) + 11 tRNA(His) + 21 tRNA(Ile) + 58 tRNA(Leu) + 37 tRNA(Lys) + 10 tRNA(Met) + 27 tRNA(Phe) + 32 tRNA(Pro) + 54 tRNA(Ser) + 36 tRNA(Thr) + 5 tRNA(Trp) + 40 tRNA(Val) + 28 tRNA(Asp) + 39 tRNA (Glu) + PAS_chr4_0021_peptide  (cytoplasm)

16013. r_PAS_chr4_0023_peptide_translation
   1194 H2O + 597 ATP + 597 GTP + 10 L-Tyrosyl-tRNA(Tyr) + 16 L-Alanyl-tRNA(Ala) + 12 L-Arginyl-tRNA(Arg) + 16 L-Asparaginyl-tRNA(Asn) + 4 L-Cysteinyl-tRNA(Cys) + 11 L-Glutaminyl-tRNA(Gln) + 18 Glycyl-tRNA(Gly) + 10 L-Histidyl-tRNA(His) + 21 L-Isoleucyl-tRNA(Ile) + 26 L-Leucyl-tRNA(Leu) + 18 L-Lysine-tRNA (Lys) + 3 L-Methionyl-tRNA (Met) + 14 L-Phenylalanyl-tRNA(Phe) + 9 L-Prolyl-tRNA(Pro) + 23 L-Seryl-tRNA(Ser) + 15 L-Threonyl-tRNA(Thr) + 2 L-Tryptophanyl-tRNA(Trp) + 30 L-Valyl-tRNA(Val) + 18 L-Aspartyl-tRNA(Asp) + 22 L-Glutamyl-tRNA(Glu) => 1194 H+ + 1194 Phosphate + 597 ADP + 597 GDP + 10 tRNA(Tyr) + 16 tRNA(Ala) + 12 tRNA(Arg) + 16 tRNA(Asn) + 4 tRNA(Cys) + 11 tRNA(Gln) + 18 tRNA(Gly) + 10 tRNA(His) + 21 tRNA(Ile) + 26 tRNA(Leu) + 18 tRNA(Lys) + 3 tRNA(Met) + 14 tRNA(Phe) + 9 tRNA(Pro) + 23 tRNA(Ser) + 15 tRNA(Thr) + 2 tRNA(Trp) + 30 tRNA(Val) + 18 tRNA(Asp) + 22 tRNA (Glu) + PAS_chr4_0023_peptide  (cytoplasm)

16014. r_PAS_chr4_0043_peptide_translation
   2010 H2O + 1005 ATP + 1005 GTP + 16 L-Tyrosyl-tRNA(Tyr) + 48 L-Alanyl-tRNA(Ala) + 16 L-Arginyl-tRNA(Arg) + 33 L-Asparaginyl-tRNA(Asn) + 4 L-Cysteinyl-tRNA(Cys) + 11 L-Glutaminyl-tRNA(Gln) + 48 Glycyl-tRNA(Gly) + 8 L-Histidyl-tRNA(His) + 40 L-Isoleucyl-tRNA(Ile) + 39 L-Leucyl-tRNA(Leu) + 33 L-Lysine-tRNA (Lys) + 7 L-Methionyl-tRNA (Met) + 21 L-Phenylalanyl-tRNA(Phe) + 23 L-Prolyl-tRNA(Pro) + 20 L-Seryl-tRNA(Ser) + 31 L-Threonyl-tRNA(Thr) + 6 L-Tryptophanyl-tRNA(Trp) + 40 L-Valyl-tRNA(Val) + 25 L-Aspartyl-tRNA(Asp) + 33 L-Glutamyl-tRNA(Glu) => 2010 H+ + 2010 Phosphate + 1005 ADP + 1005 GDP + 16 tRNA(Tyr) + 48 tRNA(Ala) + 16 tRNA(Arg) + 33 tRNA(Asn) + 4 tRNA(Cys) + 11 tRNA(Gln) + 48 tRNA(Gly) + 8 tRNA(His) + 40 tRNA(Ile) + 39 tRNA(Leu) + 33 tRNA(Lys) + 7 tRNA(Met) + 21 tRNA(Phe) + 23 tRNA(Pro) + 20 tRNA(Ser) + 31 tRNA(Thr) + 6 tRNA(Trp) + 40 tRNA(Val) + 25 tRNA(Asp) + 33 tRNA (Glu) + PAS_chr4_0043_peptide  (cytoplasm)

16015. r_PAS_chr4_0050_peptide_translation
   1134 H2O + 567 ATP + 567 GTP + 12 L-Tyrosyl-tRNA(Tyr) + 23 L-Alanyl-tRNA(Ala) + 16 L-Arginyl-tRNA(Arg) + 15 L-Asparaginyl-tRNA(Asn) + 2 L-Cysteinyl-tRNA(Cys) + 14 L-Glutaminyl-tRNA(Gln) + 8 Glycyl-tRNA(Gly) + 3 L-Histidyl-tRNA(His) + 18 L-Isoleucyl-tRNA(Ile) + 26 L-Leucyl-tRNA(Leu) + 20 L-Lysine-tRNA (Lys) + 5 L-Methionyl-tRNA (Met) + 12 L-Phenylalanyl-tRNA(Phe) + 16 L-Prolyl-tRNA(Pro) + 17 L-Seryl-tRNA(Ser) + 12 L-Threonyl-tRNA(Thr) + 2 L-Tryptophanyl-tRNA(Trp) + 19 L-Valyl-tRNA(Val) + 18 L-Aspartyl-tRNA(Asp) + 25 L-Glutamyl-tRNA(Glu) => 1134 H+ + 1134 Phosphate + 567 ADP + 567 GDP + 12 tRNA(Tyr) + 23 tRNA(Ala) + 16 tRNA(Arg) + 15 tRNA(Asn) + 2 tRNA(Cys) + 14 tRNA(Gln) + 8 tRNA(Gly) + 3 tRNA(His) + 18 tRNA(Ile) + 26 tRNA(Leu) + 20 tRNA(Lys) + 5 tRNA(Met) + 12 tRNA(Phe) + 16 tRNA(Pro) + 17 tRNA(Ser) + 12 tRNA(Thr) + 2 tRNA(Trp) + 19 tRNA(Val) + 18 tRNA(Asp) + 25 tRNA (Glu) + PAS_chr4_0050_peptide  (cytoplasm)

16016. r_PAS_chr4_0052_peptide_translation
   1686 H2O + 843 ATP + 843 GTP + 22 L-Tyrosyl-tRNA(Tyr) + 23 L-Alanyl-tRNA(Ala) + 16 L-Arginyl-tRNA(Arg) + 20 L-Asparaginyl-tRNA(Asn) + 4 L-Cysteinyl-tRNA(Cys) + 14 L-Glutaminyl-tRNA(Gln) + 33 Glycyl-tRNA(Gly) + 17 L-Histidyl-tRNA(His) + 25 L-Isoleucyl-tRNA(Ile) + 34 L-Leucyl-tRNA(Leu) + 20 L-Lysine-tRNA (Lys) + 13 L-Methionyl-tRNA (Met) + 31 L-Phenylalanyl-tRNA(Phe) + 16 L-Prolyl-tRNA(Pro) + 25 L-Seryl-tRNA(Ser) + 30 L-Threonyl-tRNA(Thr) + 16 L-Tryptophanyl-tRNA(Trp) + 28 L-Valyl-tRNA(Val) + 15 L-Aspartyl-tRNA(Asp) + 19 L-Glutamyl-tRNA(Glu) => 1686 H+ + 1686 Phosphate + 843 ADP + 843 GDP + 22 tRNA(Tyr) + 23 tRNA(Ala) + 16 tRNA(Arg) + 20 tRNA(Asn) + 4 tRNA(Cys) + 14 tRNA(Gln) + 33 tRNA(Gly) + 17 tRNA(His) + 25 tRNA(Ile) + 34 tRNA(Leu) + 20 tRNA(Lys) + 13 tRNA(Met) + 31 tRNA(Phe) + 16 tRNA(Pro) + 25 tRNA(Ser) + 30 tRNA(Thr) + 16 tRNA(Trp) + 28 tRNA(Val) + 15 tRNA(Asp) + 19 tRNA (Glu) + PAS_chr4_0052_peptide  (cytoplasm)

16017. r_PAS_chr4_0055_peptide_translation
   2246 H2O + 1123 ATP + 1123 GTP + 14 L-Tyrosyl-tRNA(Tyr) + 30 L-Alanyl-tRNA(Ala) + 13 L-Arginyl-tRNA(Arg) + 32 L-Asparaginyl-tRNA(Asn) + 4 L-Cysteinyl-tRNA(Cys) + 19 L-Glutaminyl-tRNA(Gln) + 34 Glycyl-tRNA(Gly) + 16 L-Histidyl-tRNA(His) + 40 L-Isoleucyl-tRNA(Ile) + 62 L-Leucyl-tRNA(Leu) + 56 L-Lysine-tRNA (Lys) + 14 L-Methionyl-tRNA (Met) + 34 L-Phenylalanyl-tRNA(Phe) + 26 L-Prolyl-tRNA(Pro) + 56 L-Seryl-tRNA(Ser) + 24 L-Threonyl-tRNA(Thr) + 3 L-Tryptophanyl-tRNA(Trp) + 31 L-Valyl-tRNA(Val) + 30 L-Aspartyl-tRNA(Asp) + 23 L-Glutamyl-tRNA(Glu) => 2246 H+ + 2246 Phosphate + 1123 ADP + 1123 GDP + 14 tRNA(Tyr) + 30 tRNA(Ala) + 13 tRNA(Arg) + 32 tRNA(Asn) + 4 tRNA(Cys) + 19 tRNA(Gln) + 34 tRNA(Gly) + 16 tRNA(His) + 40 tRNA(Ile) + 62 tRNA(Leu) + 56 tRNA(Lys) + 14 tRNA(Met) + 34 tRNA(Phe) + 26 tRNA(Pro) + 56 tRNA(Ser) + 24 tRNA(Thr) + 3 tRNA(Trp) + 31 tRNA(Val) + 30 tRNA(Asp) + 23 tRNA (Glu) + PAS_chr4_0055_peptide  (cytoplasm)

16018. r_PAS_chr4_0060_peptide_translation
   630 H2O + 315 ATP + 315 GTP + 6 L-Tyrosyl-tRNA(Tyr) + 5 L-Alanyl-tRNA(Ala) + 6 L-Arginyl-tRNA(Arg) + 9 L-Asparaginyl-tRNA(Asn) + 3 L-Cysteinyl-tRNA(Cys) + 6 L-Glutaminyl-tRNA(Gln) + 14 Glycyl-tRNA(Gly) + 4 L-Histidyl-tRNA(His) + 16 L-Isoleucyl-tRNA(Ile) + 12 L-Leucyl-tRNA(Leu) + 13 L-Lysine-tRNA (Lys) + 7 L-Methionyl-tRNA (Met) + 6 L-Phenylalanyl-tRNA(Phe) + 7 L-Prolyl-tRNA(Pro) + 4 L-Seryl-tRNA(Ser) + 6 L-Threonyl-tRNA(Thr) + L-Tryptophanyl-tRNA(Trp) + 12 L-Valyl-tRNA(Val) + 7 L-Aspartyl-tRNA(Asp) + 13 L-Glutamyl-tRNA(Glu) => 630 H+ + 630 Phosphate + 315 ADP + 315 GDP + 6 tRNA(Tyr) + 5 tRNA(Ala) + 6 tRNA(Arg) + 9 tRNA(Asn) + 3 tRNA(Cys) + 6 tRNA(Gln) + 14 tRNA(Gly) + 4 tRNA(His) + 16 tRNA(Ile) + 12 tRNA(Leu) + 13 tRNA(Lys) + 7 tRNA(Met) + 6 tRNA(Phe) + 7 tRNA(Pro) + 4 tRNA(Ser) + 6 tRNA(Thr) + tRNA(Trp) + 12 tRNA(Val) + 7 tRNA(Asp) + 13 tRNA (Glu) + PAS_chr4_0060_peptide  (cytoplasm)

16019. r_PAS_chr4_0063_peptide_translation
   1926 H2O + 963 ATP + 963 GTP + 37 L-Tyrosyl-tRNA(Tyr) + 34 L-Alanyl-tRNA(Ala) + 12 L-Arginyl-tRNA(Arg) + 16 L-Asparaginyl-tRNA(Asn) + 10 L-Cysteinyl-tRNA(Cys) + 16 L-Glutaminyl-tRNA(Gln) + 32 Glycyl-tRNA(Gly) + 13 L-Histidyl-tRNA(His) + 27 L-Isoleucyl-tRNA(Ile) + 53 L-Leucyl-tRNA(Leu) + 28 L-Lysine-tRNA (Lys) + 17 L-Methionyl-tRNA (Met) + 38 L-Phenylalanyl-tRNA(Phe) + 24 L-Prolyl-tRNA(Pro) + 21 L-Seryl-tRNA(Ser) + 30 L-Threonyl-tRNA(Thr) + 16 L-Tryptophanyl-tRNA(Trp) + 21 L-Valyl-tRNA(Val) + 21 L-Aspartyl-tRNA(Asp) + 15 L-Glutamyl-tRNA(Glu) => 1926 H+ + 1926 Phosphate + 963 ADP + 963 GDP + 37 tRNA(Tyr) + 34 tRNA(Ala) + 12 tRNA(Arg) + 16 tRNA(Asn) + 10 tRNA(Cys) + 16 tRNA(Gln) + 32 tRNA(Gly) + 13 tRNA(His) + 27 tRNA(Ile) + 53 tRNA(Leu) + 28 tRNA(Lys) + 17 tRNA(Met) + 38 tRNA(Phe) + 24 tRNA(Pro) + 21 tRNA(Ser) + 30 tRNA(Thr) + 16 tRNA(Trp) + 21 tRNA(Val) + 21 tRNA(Asp) + 15 tRNA (Glu) + PAS_chr4_0063_peptide  (cytoplasm)

16020. r_PAS_chr4_0065_peptide_translation
   1366 H2O + 683 ATP + 683 GTP + 18 L-Tyrosyl-tRNA(Tyr) + 26 L-Alanyl-tRNA(Ala) + 14 L-Arginyl-tRNA(Arg) + 16 L-Asparaginyl-tRNA(Asn) + 8 L-Cysteinyl-tRNA(Cys) + 12 L-Glutaminyl-tRNA(Gln) + 25 Glycyl-tRNA(Gly) + 5 L-Histidyl-tRNA(His) + 22 L-Isoleucyl-tRNA(Ile) + 32 L-Leucyl-tRNA(Leu) + 26 L-Lysine-tRNA (Lys) + 11 L-Methionyl-tRNA (Met) + 14 L-Phenylalanyl-tRNA(Phe) + 16 L-Prolyl-tRNA(Pro) + 17 L-Seryl-tRNA(Ser) + 15 L-Threonyl-tRNA(Thr) + 3 L-Tryptophanyl-tRNA(Trp) + 19 L-Valyl-tRNA(Val) + 20 L-Aspartyl-tRNA(Asp) + 22 L-Glutamyl-tRNA(Glu) => 1366 H+ + 1366 Phosphate + 683 ADP + 683 GDP + 18 tRNA(Tyr) + 26 tRNA(Ala) + 14 tRNA(Arg) + 16 tRNA(Asn) + 8 tRNA(Cys) + 12 tRNA(Gln) + 25 tRNA(Gly) + 5 tRNA(His) + 22 tRNA(Ile) + 32 tRNA(Leu) + 26 tRNA(Lys) + 11 tRNA(Met) + 14 tRNA(Phe) + 16 tRNA(Pro) + 17 tRNA(Ser) + 15 tRNA(Thr) + 3 tRNA(Trp) + 19 tRNA(Val) + 20 tRNA(Asp) + 22 tRNA (Glu) + PAS_chr4_0065_peptide  (cytoplasm)

16021. r_PAS_chr4_0081_peptide_translation
   946 H2O + 473 ATP + 473 GTP + 3 L-Tyrosyl-tRNA(Tyr) + 12 L-Alanyl-tRNA(Ala) + 4 L-Arginyl-tRNA(Arg) + 15 L-Asparaginyl-tRNA(Asn) + 2 L-Cysteinyl-tRNA(Cys) + 7 L-Glutaminyl-tRNA(Gln) + 19 Glycyl-tRNA(Gly) + 5 L-Histidyl-tRNA(His) + 21 L-Isoleucyl-tRNA(Ile) + 20 L-Leucyl-tRNA(Leu) + 17 L-Lysine-tRNA (Lys) + 6 L-Methionyl-tRNA (Met) + 9 L-Phenylalanyl-tRNA(Phe) + 5 L-Prolyl-tRNA(Pro) + 14 L-Seryl-tRNA(Ser) + 19 L-Threonyl-tRNA(Thr) + 28 L-Valyl-tRNA(Val) + 14 L-Aspartyl-tRNA(Asp) + 16 L-Glutamyl-tRNA(Glu) => 946 H+ + 946 Phosphate + 473 ADP + 473 GDP + 3 tRNA(Tyr) + 12 tRNA(Ala) + 4 tRNA(Arg) + 15 tRNA(Asn) + 2 tRNA(Cys) + 7 tRNA(Gln) + 19 tRNA(Gly) + 5 tRNA(His) + 21 tRNA(Ile) + 20 tRNA(Leu) + 17 tRNA(Lys) + 6 tRNA(Met) + 9 tRNA(Phe) + 5 tRNA(Pro) + 14 tRNA(Ser) + 19 tRNA(Thr) + 28 tRNA(Val) + 14 tRNA(Asp) + 16 tRNA (Glu) + PAS_chr4_0081_peptide  (cytoplasm)

16022. r_PAS_chr4_0101_peptide_translation
   2666 H2O + 1333 ATP + 1333 GTP + 25 L-Tyrosyl-tRNA(Tyr) + 36 L-Alanyl-tRNA(Ala) + 44 L-Arginyl-tRNA(Arg) + 21 L-Asparaginyl-tRNA(Asn) + 8 L-Cysteinyl-tRNA(Cys) + 35 L-Glutaminyl-tRNA(Gln) + 31 Glycyl-tRNA(Gly) + 17 L-Histidyl-tRNA(His) + 34 L-Isoleucyl-tRNA(Ile) + 70 L-Leucyl-tRNA(Leu) + 39 L-Lysine-tRNA (Lys) + 11 L-Methionyl-tRNA (Met) + 32 L-Phenylalanyl-tRNA(Phe) + 41 L-Prolyl-tRNA(Pro) + 55 L-Seryl-tRNA(Ser) + 35 L-Threonyl-tRNA(Thr) + 7 L-Tryptophanyl-tRNA(Trp) + 42 L-Valyl-tRNA(Val) + 42 L-Aspartyl-tRNA(Asp) + 41 L-Glutamyl-tRNA(Glu) => 2666 H+ + 2666 Phosphate + 1333 ADP + 1333 GDP + 25 tRNA(Tyr) + 36 tRNA(Ala) + 44 tRNA(Arg) + 21 tRNA(Asn) + 8 tRNA(Cys) + 35 tRNA(Gln) + 31 tRNA(Gly) + 17 tRNA(His) + 34 tRNA(Ile) + 70 tRNA(Leu) + 39 tRNA(Lys) + 11 tRNA(Met) + 32 tRNA(Phe) + 41 tRNA(Pro) + 55 tRNA(Ser) + 35 tRNA(Thr) + 7 tRNA(Trp) + 42 tRNA(Val) + 42 tRNA(Asp) + 41 tRNA (Glu) + PAS_chr4_0101_peptide  (cytoplasm)

16023. r_PAS_chr4_0111_peptide_translation
   2174 H2O + 1087 ATP + 1087 GTP + 29 L-Tyrosyl-tRNA(Tyr) + 37 L-Alanyl-tRNA(Ala) + 22 L-Arginyl-tRNA(Arg) + 19 L-Asparaginyl-tRNA(Asn) + 8 L-Cysteinyl-tRNA(Cys) + 12 L-Glutaminyl-tRNA(Gln) + 37 Glycyl-tRNA(Gly) + 12 L-Histidyl-tRNA(His) + 50 L-Isoleucyl-tRNA(Ile) + 68 L-Leucyl-tRNA(Leu) + 17 L-Lysine-tRNA (Lys) + 9 L-Methionyl-tRNA (Met) + 43 L-Phenylalanyl-tRNA(Phe) + 23 L-Prolyl-tRNA(Pro) + 54 L-Seryl-tRNA(Ser) + 26 L-Threonyl-tRNA(Thr) + 6 L-Tryptophanyl-tRNA(Trp) + 41 L-Valyl-tRNA(Val) + 15 L-Aspartyl-tRNA(Asp) + 15 L-Glutamyl-tRNA(Glu) => 2174 H+ + 2174 Phosphate + 1087 ADP + 1087 GDP + 29 tRNA(Tyr) + 37 tRNA(Ala) + 22 tRNA(Arg) + 19 tRNA(Asn) + 8 tRNA(Cys) + 12 tRNA(Gln) + 37 tRNA(Gly) + 12 tRNA(His) + 50 tRNA(Ile) + 68 tRNA(Leu) + 17 tRNA(Lys) + 9 tRNA(Met) + 43 tRNA(Phe) + 23 tRNA(Pro) + 54 tRNA(Ser) + 26 tRNA(Thr) + 6 tRNA(Trp) + 41 tRNA(Val) + 15 tRNA(Asp) + 15 tRNA (Glu) + PAS_chr4_0111_peptide  (cytoplasm)

16024. r_PAS_chr4_0112_peptide_translation
   1494 H2O + 747 ATP + 747 GTP + 10 L-Tyrosyl-tRNA(Tyr) + 28 L-Alanyl-tRNA(Ala) + 19 L-Arginyl-tRNA(Arg) + 19 L-Asparaginyl-tRNA(Asn) + 7 L-Cysteinyl-tRNA(Cys) + 13 L-Glutaminyl-tRNA(Gln) + 23 Glycyl-tRNA(Gly) + 13 L-Histidyl-tRNA(His) + 19 L-Isoleucyl-tRNA(Ile) + 32 L-Leucyl-tRNA(Leu) + 21 L-Lysine-tRNA (Lys) + 13 L-Methionyl-tRNA (Met) + 15 L-Phenylalanyl-tRNA(Phe) + 16 L-Prolyl-tRNA(Pro) + 30 L-Seryl-tRNA(Ser) + 21 L-Threonyl-tRNA(Thr) + 2 L-Tryptophanyl-tRNA(Trp) + 26 L-Valyl-tRNA(Val) + 23 L-Aspartyl-tRNA(Asp) + 23 L-Glutamyl-tRNA(Glu) => 1494 H+ + 1494 Phosphate + 747 ADP + 747 GDP + 10 tRNA(Tyr) + 28 tRNA(Ala) + 19 tRNA(Arg) + 19 tRNA(Asn) + 7 tRNA(Cys) + 13 tRNA(Gln) + 23 tRNA(Gly) + 13 tRNA(His) + 19 tRNA(Ile) + 32 tRNA(Leu) + 21 tRNA(Lys) + 13 tRNA(Met) + 15 tRNA(Phe) + 16 tRNA(Pro) + 30 tRNA(Ser) + 21 tRNA(Thr) + 2 tRNA(Trp) + 26 tRNA(Val) + 23 tRNA(Asp) + 23 tRNA (Glu) + PAS_chr4_0112_peptide  (cytoplasm)

16025. r_PAS_chr4_0120_peptide_translation
   1162 H2O + 581 ATP + 581 GTP + 13 L-Tyrosyl-tRNA(Tyr) + 21 L-Alanyl-tRNA(Ala) + 21 L-Arginyl-tRNA(Arg) + 7 L-Asparaginyl-tRNA(Asn) + 2 L-Cysteinyl-tRNA(Cys) + 10 L-Glutaminyl-tRNA(Gln) + 14 Glycyl-tRNA(Gly) + 6 L-Histidyl-tRNA(His) + 10 L-Isoleucyl-tRNA(Ile) + 20 L-Leucyl-tRNA(Leu) + 18 L-Lysine-tRNA (Lys) + 6 L-Methionyl-tRNA (Met) + 18 L-Phenylalanyl-tRNA(Phe) + 23 L-Prolyl-tRNA(Pro) + 17 L-Seryl-tRNA(Ser) + 19 L-Threonyl-tRNA(Thr) + 4 L-Tryptophanyl-tRNA(Trp) + 24 L-Valyl-tRNA(Val) + 16 L-Aspartyl-tRNA(Asp) + 21 L-Glutamyl-tRNA(Glu) => 1162 H+ + 1162 Phosphate + 581 ADP + 581 GDP + 13 tRNA(Tyr) + 21 tRNA(Ala) + 21 tRNA(Arg) + 7 tRNA(Asn) + 2 tRNA(Cys) + 10 tRNA(Gln) + 14 tRNA(Gly) + 6 tRNA(His) + 10 tRNA(Ile) + 20 tRNA(Leu) + 18 tRNA(Lys) + 6 tRNA(Met) + 18 tRNA(Phe) + 23 tRNA(Pro) + 17 tRNA(Ser) + 19 tRNA(Thr) + 4 tRNA(Trp) + 24 tRNA(Val) + 16 tRNA(Asp) + 21 tRNA (Glu) + PAS_chr4_0120_peptide  (cytoplasm)

16026. r_PAS_chr4_0122_peptide_translation
   1946 H2O + 973 ATP + 973 GTP + 21 L-Tyrosyl-tRNA(Tyr) + 33 L-Alanyl-tRNA(Ala) + 23 L-Arginyl-tRNA(Arg) + 21 L-Asparaginyl-tRNA(Asn) + 4 L-Cysteinyl-tRNA(Cys) + 21 L-Glutaminyl-tRNA(Gln) + 41 Glycyl-tRNA(Gly) + 8 L-Histidyl-tRNA(His) + 30 L-Isoleucyl-tRNA(Ile) + 48 L-Leucyl-tRNA(Leu) + 36 L-Lysine-tRNA (Lys) + 13 L-Methionyl-tRNA (Met) + 27 L-Phenylalanyl-tRNA(Phe) + 16 L-Prolyl-tRNA(Pro) + 34 L-Seryl-tRNA(Ser) + 21 L-Threonyl-tRNA(Thr) + 2 L-Tryptophanyl-tRNA(Trp) + 31 L-Valyl-tRNA(Val) + 33 L-Aspartyl-tRNA(Asp) + 23 L-Glutamyl-tRNA(Glu) => 1946 H+ + 1946 Phosphate + 973 ADP + 973 GDP + 21 tRNA(Tyr) + 33 tRNA(Ala) + 23 tRNA(Arg) + 21 tRNA(Asn) + 4 tRNA(Cys) + 21 tRNA(Gln) + 41 tRNA(Gly) + 8 tRNA(His) + 30 tRNA(Ile) + 48 tRNA(Leu) + 36 tRNA(Lys) + 13 tRNA(Met) + 27 tRNA(Phe) + 16 tRNA(Pro) + 34 tRNA(Ser) + 21 tRNA(Thr) + 2 tRNA(Trp) + 31 tRNA(Val) + 33 tRNA(Asp) + 23 tRNA (Glu) + PAS_chr4_0122_peptide  (cytoplasm)

16027. r_PAS_chr4_0137_peptide_translation
   2946 H2O + 1473 ATP + 1473 GTP + 35 L-Tyrosyl-tRNA(Tyr) + 39 L-Alanyl-tRNA(Ala) + 23 L-Arginyl-tRNA(Arg) + 38 L-Asparaginyl-tRNA(Asn) + 7 L-Cysteinyl-tRNA(Cys) + 21 L-Glutaminyl-tRNA(Gln) + 31 Glycyl-tRNA(Gly) + 21 L-Histidyl-tRNA(His) + 45 L-Isoleucyl-tRNA(Ile) + 81 L-Leucyl-tRNA(Leu) + 56 L-Lysine-tRNA (Lys) + 9 L-Methionyl-tRNA (Met) + 33 L-Phenylalanyl-tRNA(Phe) + 36 L-Prolyl-tRNA(Pro) + 56 L-Seryl-tRNA(Ser) + 39 L-Threonyl-tRNA(Thr) + 7 L-Tryptophanyl-tRNA(Trp) + 55 L-Valyl-tRNA(Val) + 53 L-Aspartyl-tRNA(Asp) + 51 L-Glutamyl-tRNA(Glu) => 2946 H+ + 2946 Phosphate + 1473 ADP + 1473 GDP + 35 tRNA(Tyr) + 39 tRNA(Ala) + 23 tRNA(Arg) + 38 tRNA(Asn) + 7 tRNA(Cys) + 21 tRNA(Gln) + 31 tRNA(Gly) + 21 tRNA(His) + 45 tRNA(Ile) + 81 tRNA(Leu) + 56 tRNA(Lys) + 9 tRNA(Met) + 33 tRNA(Phe) + 36 tRNA(Pro) + 56 tRNA(Ser) + 39 tRNA(Thr) + 7 tRNA(Trp) + 55 tRNA(Val) + 53 tRNA(Asp) + 51 tRNA (Glu) + PAS_chr4_0137_peptide  (cytoplasm)

16028. r_PAS_chr4_0138_peptide_translation
   1686 H2O + 843 ATP + 843 GTP + 17 L-Tyrosyl-tRNA(Tyr) + 28 L-Alanyl-tRNA(Ala) + 19 L-Arginyl-tRNA(Arg) + 21 L-Asparaginyl-tRNA(Asn) + 7 L-Cysteinyl-tRNA(Cys) + 17 L-Glutaminyl-tRNA(Gln) + 29 Glycyl-tRNA(Gly) + 13 L-Histidyl-tRNA(His) + 23 L-Isoleucyl-tRNA(Ile) + 42 L-Leucyl-tRNA(Leu) + 22 L-Lysine-tRNA (Lys) + 5 L-Methionyl-tRNA (Met) + 19 L-Phenylalanyl-tRNA(Phe) + 22 L-Prolyl-tRNA(Pro) + 36 L-Seryl-tRNA(Ser) + 24 L-Threonyl-tRNA(Thr) + 2 L-Tryptophanyl-tRNA(Trp) + 31 L-Valyl-tRNA(Val) + 27 L-Aspartyl-tRNA(Asp) + 17 L-Glutamyl-tRNA(Glu) => 1686 H+ + 1686 Phosphate + 843 ADP + 843 GDP + 17 tRNA(Tyr) + 28 tRNA(Ala) + 19 tRNA(Arg) + 21 tRNA(Asn) + 7 tRNA(Cys) + 17 tRNA(Gln) + 29 tRNA(Gly) + 13 tRNA(His) + 23 tRNA(Ile) + 42 tRNA(Leu) + 22 tRNA(Lys) + 5 tRNA(Met) + 19 tRNA(Phe) + 22 tRNA(Pro) + 36 tRNA(Ser) + 24 tRNA(Thr) + 2 tRNA(Trp) + 31 tRNA(Val) + 27 tRNA(Asp) + 17 tRNA (Glu) + PAS_chr4_0138_peptide  (cytoplasm)

16029. r_PAS_chr4_0142_peptide_translation
   630 H2O + 315 ATP + 315 GTP + 10 L-Tyrosyl-tRNA(Tyr) + 11 L-Alanyl-tRNA(Ala) + 7 L-Arginyl-tRNA(Arg) + 9 L-Asparaginyl-tRNA(Asn) + 6 L-Glutaminyl-tRNA(Gln) + 8 Glycyl-tRNA(Gly) + 3 L-Histidyl-tRNA(His) + 8 L-Isoleucyl-tRNA(Ile) + 15 L-Leucyl-tRNA(Leu) + 12 L-Lysine-tRNA (Lys) + 3 L-Methionyl-tRNA (Met) + 11 L-Phenylalanyl-tRNA(Phe) + 12 L-Prolyl-tRNA(Pro) + 13 L-Seryl-tRNA(Ser) + 4 L-Threonyl-tRNA(Thr) + 2 L-Tryptophanyl-tRNA(Trp) + 5 L-Valyl-tRNA(Val) + 13 L-Aspartyl-tRNA(Asp) + 5 L-Glutamyl-tRNA(Glu) => 630 H+ + 630 Phosphate + 315 ADP + 315 GDP + 10 tRNA(Tyr) + 11 tRNA(Ala) + 7 tRNA(Arg) + 9 tRNA(Asn) + 6 tRNA(Gln) + 8 tRNA(Gly) + 3 tRNA(His) + 8 tRNA(Ile) + 15 tRNA(Leu) + 12 tRNA(Lys) + 3 tRNA(Met) + 11 tRNA(Phe) + 12 tRNA(Pro) + 13 tRNA(Ser) + 4 tRNA(Thr) + 2 tRNA(Trp) + 5 tRNA(Val) + 13 tRNA(Asp) + 5 tRNA (Glu) + PAS_chr4_0142_peptide  (cytoplasm)

16030. r_PAS_chr4_0147_peptide_translation
   1854 H2O + 927 ATP + 927 GTP + 18 L-Tyrosyl-tRNA(Tyr) + 28 L-Alanyl-tRNA(Ala) + 17 L-Arginyl-tRNA(Arg) + 20 L-Asparaginyl-tRNA(Asn) + 5 L-Cysteinyl-tRNA(Cys) + 19 L-Glutaminyl-tRNA(Gln) + 29 Glycyl-tRNA(Gly) + 8 L-Histidyl-tRNA(His) + 33 L-Isoleucyl-tRNA(Ile) + 42 L-Leucyl-tRNA(Leu) + 30 L-Lysine-tRNA (Lys) + 6 L-Methionyl-tRNA (Met) + 28 L-Phenylalanyl-tRNA(Phe) + 28 L-Prolyl-tRNA(Pro) + 38 L-Seryl-tRNA(Ser) + 25 L-Threonyl-tRNA(Thr) + 5 L-Tryptophanyl-tRNA(Trp) + 29 L-Valyl-tRNA(Val) + 31 L-Aspartyl-tRNA(Asp) + 24 L-Glutamyl-tRNA(Glu) => 1854 H+ + 1854 Phosphate + 927 ADP + 927 GDP + 18 tRNA(Tyr) + 28 tRNA(Ala) + 17 tRNA(Arg) + 20 tRNA(Asn) + 5 tRNA(Cys) + 19 tRNA(Gln) + 29 tRNA(Gly) + 8 tRNA(His) + 33 tRNA(Ile) + 42 tRNA(Leu) + 30 tRNA(Lys) + 6 tRNA(Met) + 28 tRNA(Phe) + 28 tRNA(Pro) + 38 tRNA(Ser) + 25 tRNA(Thr) + 5 tRNA(Trp) + 29 tRNA(Val) + 31 tRNA(Asp) + 24 tRNA (Glu) + PAS_chr4_0147_peptide  (cytoplasm)

16031. r_PAS_chr4_0149_peptide_translation
   1114 H2O + 557 ATP + 557 GTP + 9 L-Tyrosyl-tRNA(Tyr) + 16 L-Alanyl-tRNA(Ala) + 11 L-Arginyl-tRNA(Arg) + 18 L-Asparaginyl-tRNA(Asn) + 2 L-Cysteinyl-tRNA(Cys) + 9 L-Glutaminyl-tRNA(Gln) + 19 Glycyl-tRNA(Gly) + 2 L-Histidyl-tRNA(His) + 23 L-Isoleucyl-tRNA(Ile) + 27 L-Leucyl-tRNA(Leu) + 19 L-Lysine-tRNA (Lys) + 8 L-Methionyl-tRNA (Met) + 12 L-Phenylalanyl-tRNA(Phe) + 18 L-Prolyl-tRNA(Pro) + 14 L-Seryl-tRNA(Ser) + 19 L-Threonyl-tRNA(Thr) + L-Tryptophanyl-tRNA(Trp) + 23 L-Valyl-tRNA(Val) + 13 L-Aspartyl-tRNA(Asp) + 15 L-Glutamyl-tRNA(Glu) => 1114 H+ + 1114 Phosphate + 557 ADP + 557 GDP + 9 tRNA(Tyr) + 16 tRNA(Ala) + 11 tRNA(Arg) + 18 tRNA(Asn) + 2 tRNA(Cys) + 9 tRNA(Gln) + 19 tRNA(Gly) + 2 tRNA(His) + 23 tRNA(Ile) + 27 tRNA(Leu) + 19 tRNA(Lys) + 8 tRNA(Met) + 12 tRNA(Phe) + 18 tRNA(Pro) + 14 tRNA(Ser) + 19 tRNA(Thr) + tRNA(Trp) + 23 tRNA(Val) + 13 tRNA(Asp) + 15 tRNA (Glu) + PAS_chr4_0149_peptide  (cytoplasm)

16032. r_PAS_chr4_0150_peptide_translation
   2082 H2O + 1041 ATP + 1041 GTP + 14 L-Tyrosyl-tRNA(Tyr) + 41 L-Alanyl-tRNA(Ala) + 22 L-Arginyl-tRNA(Arg) + 20 L-Asparaginyl-tRNA(Asn) + 6 L-Cysteinyl-tRNA(Cys) + 12 L-Glutaminyl-tRNA(Gln) + 29 Glycyl-tRNA(Gly) + 14 L-Histidyl-tRNA(His) + 45 L-Isoleucyl-tRNA(Ile) + 44 L-Leucyl-tRNA(Leu) + 35 L-Lysine-tRNA (Lys) + 12 L-Methionyl-tRNA (Met) + 14 L-Phenylalanyl-tRNA(Phe) + 19 L-Prolyl-tRNA(Pro) + 40 L-Seryl-tRNA(Ser) + 37 L-Threonyl-tRNA(Thr) + 3 L-Tryptophanyl-tRNA(Trp) + 48 L-Valyl-tRNA(Val) + 31 L-Aspartyl-tRNA(Asp) + 34 L-Glutamyl-tRNA(Glu) => 2082 H+ + 2082 Phosphate + 1041 ADP + 1041 GDP + 14 tRNA(Tyr) + 41 tRNA(Ala) + 22 tRNA(Arg) + 20 tRNA(Asn) + 6 tRNA(Cys) + 12 tRNA(Gln) + 29 tRNA(Gly) + 14 tRNA(His) + 45 tRNA(Ile) + 44 tRNA(Leu) + 35 tRNA(Lys) + 12 tRNA(Met) + 14 tRNA(Phe) + 19 tRNA(Pro) + 40 tRNA(Ser) + 37 tRNA(Thr) + 3 tRNA(Trp) + 48 tRNA(Val) + 31 tRNA(Asp) + 34 tRNA (Glu) + PAS_chr4_0150_peptide  (cytoplasm)

16033. r_PAS_chr4_0152_peptide_translation
   2658 H2O + 1329 ATP + 1329 GTP + 31 L-Tyrosyl-tRNA(Tyr) + 42 L-Alanyl-tRNA(Ala) + 32 L-Arginyl-tRNA(Arg) + 32 L-Asparaginyl-tRNA(Asn) + 11 L-Cysteinyl-tRNA(Cys) + 14 L-Glutaminyl-tRNA(Gln) + 60 Glycyl-tRNA(Gly) + 23 L-Histidyl-tRNA(His) + 33 L-Isoleucyl-tRNA(Ile) + 48 L-Leucyl-tRNA(Leu) + 39 L-Lysine-tRNA (Lys) + 17 L-Methionyl-tRNA (Met) + 28 L-Phenylalanyl-tRNA(Phe) + 43 L-Prolyl-tRNA(Pro) + 42 L-Seryl-tRNA(Ser) + 41 L-Threonyl-tRNA(Thr) + 9 L-Tryptophanyl-tRNA(Trp) + 36 L-Valyl-tRNA(Val) + 42 L-Aspartyl-tRNA(Asp) + 41 L-Glutamyl-tRNA(Glu) => 2658 H+ + 2658 Phosphate + 1329 ADP + 1329 GDP + 31 tRNA(Tyr) + 42 tRNA(Ala) + 32 tRNA(Arg) + 32 tRNA(Asn) + 11 tRNA(Cys) + 14 tRNA(Gln) + 60 tRNA(Gly) + 23 tRNA(His) + 33 tRNA(Ile) + 48 tRNA(Leu) + 39 tRNA(Lys) + 17 tRNA(Met) + 28 tRNA(Phe) + 43 tRNA(Pro) + 42 tRNA(Ser) + 41 tRNA(Thr) + 9 tRNA(Trp) + 36 tRNA(Val) + 42 tRNA(Asp) + 41 tRNA (Glu) + PAS_chr4_0152_peptide  (cytoplasm)

16034. r_PAS_chr4_0153_peptide_translation
   2538 H2O + 1269 ATP + 1269 GTP + 20 L-Tyrosyl-tRNA(Tyr) + 36 L-Alanyl-tRNA(Ala) + 21 L-Arginyl-tRNA(Arg) + 44 L-Asparaginyl-tRNA(Asn) + 8 L-Cysteinyl-tRNA(Cys) + 22 L-Glutaminyl-tRNA(Gln) + 53 Glycyl-tRNA(Gly) + 6 L-Histidyl-tRNA(His) + 37 L-Isoleucyl-tRNA(Ile) + 57 L-Leucyl-tRNA(Leu) + 9 L-Lysine-tRNA (Lys) + 8 L-Methionyl-tRNA (Met) + 38 L-Phenylalanyl-tRNA(Phe) + 29 L-Prolyl-tRNA(Pro) + 63 L-Seryl-tRNA(Ser) + 51 L-Threonyl-tRNA(Thr) + 15 L-Tryptophanyl-tRNA(Trp) + 33 L-Valyl-tRNA(Val) + 45 L-Aspartyl-tRNA(Asp) + 39 L-Glutamyl-tRNA(Glu) => 2538 H+ + 2538 Phosphate + 1269 ADP + 1269 GDP + 20 tRNA(Tyr) + 36 tRNA(Ala) + 21 tRNA(Arg) + 44 tRNA(Asn) + 8 tRNA(Cys) + 22 tRNA(Gln) + 53 tRNA(Gly) + 6 tRNA(His) + 37 tRNA(Ile) + 57 tRNA(Leu) + 9 tRNA(Lys) + 8 tRNA(Met) + 38 tRNA(Phe) + 29 tRNA(Pro) + 63 tRNA(Ser) + 51 tRNA(Thr) + 15 tRNA(Trp) + 33 tRNA(Val) + 45 tRNA(Asp) + 39 tRNA (Glu) + PAS_chr4_0153_peptide  (cytoplasm)

16035. r_PAS_chr4_0167_peptide_translation
   4850 H2O + 2425 ATP + 2425 GTP + 42 L-Tyrosyl-tRNA(Tyr) + 65 L-Alanyl-tRNA(Ala) + 62 L-Arginyl-tRNA(Arg) + 49 L-Asparaginyl-tRNA(Asn) + 11 L-Cysteinyl-tRNA(Cys) + 37 L-Glutaminyl-tRNA(Gln) + 71 Glycyl-tRNA(Gly) + 25 L-Histidyl-tRNA(His) + 71 L-Isoleucyl-tRNA(Ile) + 105 L-Leucyl-tRNA(Leu) + 83 L-Lysine-tRNA (Lys) + 21 L-Methionyl-tRNA (Met) + 58 L-Phenylalanyl-tRNA(Phe) + 53 L-Prolyl-tRNA(Pro) + 132 L-Seryl-tRNA(Ser) + 71 L-Threonyl-tRNA(Thr) + 16 L-Tryptophanyl-tRNA(Trp) + 75 L-Valyl-tRNA(Val) + 72 L-Aspartyl-tRNA(Asp) + 93 L-Glutamyl-tRNA(Glu) => 4850 H+ + 4850 Phosphate + 2425 ADP + 2425 GDP + 42 tRNA(Tyr) + 65 tRNA(Ala) + 62 tRNA(Arg) + 49 tRNA(Asn) + 11 tRNA(Cys) + 37 tRNA(Gln) + 71 tRNA(Gly) + 25 tRNA(His) + 71 tRNA(Ile) + 105 tRNA(Leu) + 83 tRNA(Lys) + 21 tRNA(Met) + 58 tRNA(Phe) + 53 tRNA(Pro) + 132 tRNA(Ser) + 71 tRNA(Thr) + 16 tRNA(Trp) + 75 tRNA(Val) + 72 tRNA(Asp) + 93 tRNA (Glu) + PAS_chr4_0167_peptide  (cytoplasm)

16036. r_PAS_chr4_0173_peptide_translation
   7334 H2O + 3667 ATP + 3667 GTP + 63 L-Tyrosyl-tRNA(Tyr) + 141 L-Alanyl-tRNA(Ala) + 66 L-Arginyl-tRNA(Arg) + 66 L-Asparaginyl-tRNA(Asn) + 23 L-Cysteinyl-tRNA(Cys) + 65 L-Glutaminyl-tRNA(Gln) + 149 Glycyl-tRNA(Gly) + 31 L-Histidyl-tRNA(His) + 104 L-Isoleucyl-tRNA(Ile) + 154 L-Leucyl-tRNA(Leu) + 127 L-Lysine-tRNA (Lys) + 32 L-Methionyl-tRNA (Met) + 74 L-Phenylalanyl-tRNA(Phe) + 106 L-Prolyl-tRNA(Pro) + 125 L-Seryl-tRNA(Ser) + 92 L-Threonyl-tRNA(Thr) + 25 L-Tryptophanyl-tRNA(Trp) + 161 L-Valyl-tRNA(Val) + 111 L-Aspartyl-tRNA(Asp) + 118 L-Glutamyl-tRNA(Glu) => 7334 H+ + 7334 Phosphate + 3667 ADP + 3667 GDP + 63 tRNA(Tyr) + 141 tRNA(Ala) + 66 tRNA(Arg) + 66 tRNA(Asn) + 23 tRNA(Cys) + 65 tRNA(Gln) + 149 tRNA(Gly) + 31 tRNA(His) + 104 tRNA(Ile) + 154 tRNA(Leu) + 127 tRNA(Lys) + 32 tRNA(Met) + 74 tRNA(Phe) + 106 tRNA(Pro) + 125 tRNA(Ser) + 92 tRNA(Thr) + 25 tRNA(Trp) + 161 tRNA(Val) + 111 tRNA(Asp) + 118 tRNA (Glu) + PAS_chr4_0173_peptide  (cytoplasm)

16037. r_PAS_chr4_0178_peptide_translation
   2478 H2O + 1239 ATP + 1239 GTP + 21 L-Tyrosyl-tRNA(Tyr) + 33 L-Alanyl-tRNA(Ala) + 30 L-Arginyl-tRNA(Arg) + 29 L-Asparaginyl-tRNA(Asn) + 14 L-Cysteinyl-tRNA(Cys) + 28 L-Glutaminyl-tRNA(Gln) + 34 Glycyl-tRNA(Gly) + 18 L-Histidyl-tRNA(His) + 28 L-Isoleucyl-tRNA(Ile) + 49 L-Leucyl-tRNA(Leu) + 61 L-Lysine-tRNA (Lys) + 12 L-Methionyl-tRNA (Met) + 21 L-Phenylalanyl-tRNA(Phe) + 34 L-Prolyl-tRNA(Pro) + 44 L-Seryl-tRNA(Ser) + 34 L-Threonyl-tRNA(Thr) + 9 L-Tryptophanyl-tRNA(Trp) + 38 L-Valyl-tRNA(Val) + 40 L-Aspartyl-tRNA(Asp) + 42 L-Glutamyl-tRNA(Glu) => 2478 H+ + 2478 Phosphate + 1239 ADP + 1239 GDP + 21 tRNA(Tyr) + 33 tRNA(Ala) + 30 tRNA(Arg) + 29 tRNA(Asn) + 14 tRNA(Cys) + 28 tRNA(Gln) + 34 tRNA(Gly) + 18 tRNA(His) + 28 tRNA(Ile) + 49 tRNA(Leu) + 61 tRNA(Lys) + 12 tRNA(Met) + 21 tRNA(Phe) + 34 tRNA(Pro) + 44 tRNA(Ser) + 34 tRNA(Thr) + 9 tRNA(Trp) + 38 tRNA(Val) + 40 tRNA(Asp) + 42 tRNA (Glu) + PAS_chr4_0178_peptide  (cytoplasm)

16038. r_PAS_chr4_0191_peptide_translation
   2330 H2O + 1165 ATP + 1165 GTP + 22 L-Tyrosyl-tRNA(Tyr) + 40 L-Alanyl-tRNA(Ala) + 26 L-Arginyl-tRNA(Arg) + 27 L-Asparaginyl-tRNA(Asn) + 6 L-Cysteinyl-tRNA(Cys) + 18 L-Glutaminyl-tRNA(Gln) + 31 Glycyl-tRNA(Gly) + 16 L-Histidyl-tRNA(His) + 36 L-Isoleucyl-tRNA(Ile) + 58 L-Leucyl-tRNA(Leu) + 41 L-Lysine-tRNA (Lys) + 16 L-Methionyl-tRNA (Met) + 19 L-Phenylalanyl-tRNA(Phe) + 36 L-Prolyl-tRNA(Pro) + 26 L-Seryl-tRNA(Ser) + 39 L-Threonyl-tRNA(Thr) + 9 L-Tryptophanyl-tRNA(Trp) + 42 L-Valyl-tRNA(Val) + 43 L-Aspartyl-tRNA(Asp) + 31 L-Glutamyl-tRNA(Glu) => 2330 H+ + 2330 Phosphate + 1165 ADP + 1165 GDP + 22 tRNA(Tyr) + 40 tRNA(Ala) + 26 tRNA(Arg) + 27 tRNA(Asn) + 6 tRNA(Cys) + 18 tRNA(Gln) + 31 tRNA(Gly) + 16 tRNA(His) + 36 tRNA(Ile) + 58 tRNA(Leu) + 41 tRNA(Lys) + 16 tRNA(Met) + 19 tRNA(Phe) + 36 tRNA(Pro) + 26 tRNA(Ser) + 39 tRNA(Thr) + 9 tRNA(Trp) + 42 tRNA(Val) + 43 tRNA(Asp) + 31 tRNA (Glu) + PAS_chr4_0191_peptide  (cytoplasm)

16039. r_PAS_chr4_0196_peptide_translation
   2050 H2O + 1025 ATP + 1025 GTP + 12 L-Tyrosyl-tRNA(Tyr) + 28 L-Alanyl-tRNA(Ala) + 23 L-Arginyl-tRNA(Arg) + 30 L-Asparaginyl-tRNA(Asn) + 2 L-Cysteinyl-tRNA(Cys) + 16 L-Glutaminyl-tRNA(Gln) + 31 Glycyl-tRNA(Gly) + 13 L-Histidyl-tRNA(His) + 32 L-Isoleucyl-tRNA(Ile) + 47 L-Leucyl-tRNA(Leu) + 36 L-Lysine-tRNA (Lys) + 8 L-Methionyl-tRNA (Met) + 26 L-Phenylalanyl-tRNA(Phe) + 21 L-Prolyl-tRNA(Pro) + 47 L-Seryl-tRNA(Ser) + 32 L-Threonyl-tRNA(Thr) + 8 L-Tryptophanyl-tRNA(Trp) + 34 L-Valyl-tRNA(Val) + 29 L-Aspartyl-tRNA(Asp) + 37 L-Glutamyl-tRNA(Glu) => 2050 H+ + 2050 Phosphate + 1025 ADP + 1025 GDP + 12 tRNA(Tyr) + 28 tRNA(Ala) + 23 tRNA(Arg) + 30 tRNA(Asn) + 2 tRNA(Cys) + 16 tRNA(Gln) + 31 tRNA(Gly) + 13 tRNA(His) + 32 tRNA(Ile) + 47 tRNA(Leu) + 36 tRNA(Lys) + 8 tRNA(Met) + 26 tRNA(Phe) + 21 tRNA(Pro) + 47 tRNA(Ser) + 32 tRNA(Thr) + 8 tRNA(Trp) + 34 tRNA(Val) + 29 tRNA(Asp) + 37 tRNA (Glu) + PAS_chr4_0196_peptide  (cytoplasm)

16040. r_PAS_chr4_0197_peptide_translation
   1606 H2O + 803 ATP + 803 GTP + 9 L-Tyrosyl-tRNA(Tyr) + 37 L-Alanyl-tRNA(Ala) + 13 L-Arginyl-tRNA(Arg) + 24 L-Asparaginyl-tRNA(Asn) + 6 L-Cysteinyl-tRNA(Cys) + 9 L-Glutaminyl-tRNA(Gln) + 13 Glycyl-tRNA(Gly) + 9 L-Histidyl-tRNA(His) + 21 L-Isoleucyl-tRNA(Ile) + 38 L-Leucyl-tRNA(Leu) + 34 L-Lysine-tRNA (Lys) + 13 L-Methionyl-tRNA (Met) + 31 L-Phenylalanyl-tRNA(Phe) + 10 L-Prolyl-tRNA(Pro) + 25 L-Seryl-tRNA(Ser) + 14 L-Threonyl-tRNA(Thr) + 6 L-Tryptophanyl-tRNA(Trp) + 23 L-Valyl-tRNA(Val) + 30 L-Aspartyl-tRNA(Asp) + 36 L-Glutamyl-tRNA(Glu) => 1606 H+ + 1606 Phosphate + 803 ADP + 803 GDP + 9 tRNA(Tyr) + 37 tRNA(Ala) + 13 tRNA(Arg) + 24 tRNA(Asn) + 6 tRNA(Cys) + 9 tRNA(Gln) + 13 tRNA(Gly) + 9 tRNA(His) + 21 tRNA(Ile) + 38 tRNA(Leu) + 34 tRNA(Lys) + 13 tRNA(Met) + 31 tRNA(Phe) + 10 tRNA(Pro) + 25 tRNA(Ser) + 14 tRNA(Thr) + 6 tRNA(Trp) + 23 tRNA(Val) + 30 tRNA(Asp) + 36 tRNA (Glu) + PAS_chr4_0197_peptide  (cytoplasm)

16041. r_PAS_chr4_0198_peptide_translation
   826 H2O + 413 ATP + 413 GTP + 12 L-Tyrosyl-tRNA(Tyr) + 18 L-Alanyl-tRNA(Ala) + 3 L-Arginyl-tRNA(Arg) + 11 L-Asparaginyl-tRNA(Asn) + 5 L-Glutaminyl-tRNA(Gln) + 16 Glycyl-tRNA(Gly) + 7 L-Histidyl-tRNA(His) + 13 L-Isoleucyl-tRNA(Ile) + 24 L-Leucyl-tRNA(Leu) + 10 L-Lysine-tRNA (Lys) + 8 L-Methionyl-tRNA (Met) + 14 L-Phenylalanyl-tRNA(Phe) + 8 L-Prolyl-tRNA(Pro) + 10 L-Seryl-tRNA(Ser) + 14 L-Threonyl-tRNA(Thr) + 6 L-Tryptophanyl-tRNA(Trp) + 6 L-Valyl-tRNA(Val) + 10 L-Aspartyl-tRNA(Asp) + 11 L-Glutamyl-tRNA(Glu) => 826 H+ + 826 Phosphate + 413 ADP + 413 GDP + 12 tRNA(Tyr) + 18 tRNA(Ala) + 3 tRNA(Arg) + 11 tRNA(Asn) + 5 tRNA(Gln) + 16 tRNA(Gly) + 7 tRNA(His) + 13 tRNA(Ile) + 24 tRNA(Leu) + 10 tRNA(Lys) + 8 tRNA(Met) + 14 tRNA(Phe) + 8 tRNA(Pro) + 10 tRNA(Ser) + 14 tRNA(Thr) + 6 tRNA(Trp) + 6 tRNA(Val) + 10 tRNA(Asp) + 11 tRNA (Glu) + PAS_chr4_0198_peptide  (cytoplasm)

16042. r_PAS_chr4_0210_peptide_translation
   1222 H2O + 611 ATP + 611 GTP + 12 L-Tyrosyl-tRNA(Tyr) + 36 L-Alanyl-tRNA(Ala) + 15 L-Arginyl-tRNA(Arg) + 12 L-Asparaginyl-tRNA(Asn) + 2 L-Cysteinyl-tRNA(Cys) + 8 L-Glutaminyl-tRNA(Gln) + 34 Glycyl-tRNA(Gly) + 14 L-Isoleucyl-tRNA(Ile) + 27 L-Leucyl-tRNA(Leu) + 25 L-Lysine-tRNA (Lys) + 12 L-Methionyl-tRNA (Met) + 23 L-Phenylalanyl-tRNA(Phe) + 6 L-Prolyl-tRNA(Pro) + 18 L-Seryl-tRNA(Ser) + 14 L-Threonyl-tRNA(Thr) + 5 L-Tryptophanyl-tRNA(Trp) + 19 L-Valyl-tRNA(Val) + 15 L-Aspartyl-tRNA(Asp) + 8 L-Glutamyl-tRNA(Glu) => 1222 H+ + 1222 Phosphate + 611 ADP + 611 GDP + 12 tRNA(Tyr) + 36 tRNA(Ala) + 15 tRNA(Arg) + 12 tRNA(Asn) + 2 tRNA(Cys) + 8 tRNA(Gln) + 34 tRNA(Gly) + 14 tRNA(Ile) + 27 tRNA(Leu) + 25 tRNA(Lys) + 12 tRNA(Met) + 23 tRNA(Phe) + 6 tRNA(Pro) + 18 tRNA(Ser) + 14 tRNA(Thr) + 5 tRNA(Trp) + 19 tRNA(Val) + 15 tRNA(Asp) + 8 tRNA (Glu) + PAS_chr4_0210_peptide  (cytoplasm)

16043. r_PAS_chr4_0212_peptide_translation
   874 H2O + 437 ATP + 437 GTP + 6 L-Tyrosyl-tRNA(Tyr) + 20 L-Alanyl-tRNA(Ala) + 9 L-Arginyl-tRNA(Arg) + 11 L-Asparaginyl-tRNA(Asn) + 3 L-Glutaminyl-tRNA(Gln) + 19 Glycyl-tRNA(Gly) + L-Histidyl-tRNA(His) + 12 L-Isoleucyl-tRNA(Ile) + 20 L-Leucyl-tRNA(Leu) + 20 L-Lysine-tRNA (Lys) + 2 L-Methionyl-tRNA (Met) + 11 L-Phenylalanyl-tRNA(Phe) + 6 L-Prolyl-tRNA(Pro) + 15 L-Seryl-tRNA(Ser) + 6 L-Threonyl-tRNA(Thr) + L-Tryptophanyl-tRNA(Trp) + 26 L-Valyl-tRNA(Val) + 13 L-Aspartyl-tRNA(Asp) + 17 L-Glutamyl-tRNA(Glu) => 874 H+ + 874 Phosphate + 437 ADP + 437 GDP + 6 tRNA(Tyr) + 20 tRNA(Ala) + 9 tRNA(Arg) + 11 tRNA(Asn) + 3 tRNA(Gln) + 19 tRNA(Gly) + tRNA(His) + 12 tRNA(Ile) + 20 tRNA(Leu) + 20 tRNA(Lys) + 2 tRNA(Met) + 11 tRNA(Phe) + 6 tRNA(Pro) + 15 tRNA(Ser) + 6 tRNA(Thr) + tRNA(Trp) + 26 tRNA(Val) + 13 tRNA(Asp) + 17 tRNA (Glu) + PAS_chr4_0212_peptide  (cytoplasm)

16044. r_PAS_chr4_0213_peptide_translation
   1014 H2O + 507 ATP + 507 GTP + 9 L-Tyrosyl-tRNA(Tyr) + 20 L-Alanyl-tRNA(Ala) + 9 L-Arginyl-tRNA(Arg) + 9 L-Asparaginyl-tRNA(Asn) + 3 L-Cysteinyl-tRNA(Cys) + 8 L-Glutaminyl-tRNA(Gln) + 23 Glycyl-tRNA(Gly) + 4 L-Histidyl-tRNA(His) + 13 L-Isoleucyl-tRNA(Ile) + 25 L-Leucyl-tRNA(Leu) + 19 L-Lysine-tRNA (Lys) + 6 L-Methionyl-tRNA (Met) + 9 L-Phenylalanyl-tRNA(Phe) + 6 L-Prolyl-tRNA(Pro) + 24 L-Seryl-tRNA(Ser) + 13 L-Threonyl-tRNA(Thr) + L-Tryptophanyl-tRNA(Trp) + 24 L-Valyl-tRNA(Val) + 12 L-Aspartyl-tRNA(Asp) + 16 L-Glutamyl-tRNA(Glu) => 1014 H+ + 1014 Phosphate + 507 ADP + 507 GDP + 9 tRNA(Tyr) + 20 tRNA(Ala) + 9 tRNA(Arg) + 9 tRNA(Asn) + 3 tRNA(Cys) + 8 tRNA(Gln) + 23 tRNA(Gly) + 4 tRNA(His) + 13 tRNA(Ile) + 25 tRNA(Leu) + 19 tRNA(Lys) + 6 tRNA(Met) + 9 tRNA(Phe) + 6 tRNA(Pro) + 24 tRNA(Ser) + 13 tRNA(Thr) + tRNA(Trp) + 24 tRNA(Val) + 12 tRNA(Asp) + 16 tRNA (Glu) + PAS_chr4_0213_peptide  (cytoplasm)

16045. r_PAS_chr4_0219_peptide_translation
   878 H2O + 439 ATP + 439 GTP + 5 L-Tyrosyl-tRNA(Tyr) + 18 L-Alanyl-tRNA(Ala) + 9 L-Arginyl-tRNA(Arg) + 13 L-Asparaginyl-tRNA(Asn) + 4 L-Cysteinyl-tRNA(Cys) + 11 L-Glutaminyl-tRNA(Gln) + 11 Glycyl-tRNA(Gly) + 3 L-Histidyl-tRNA(His) + 12 L-Isoleucyl-tRNA(Ile) + 15 L-Leucyl-tRNA(Leu) + 15 L-Lysine-tRNA (Lys) + 3 L-Methionyl-tRNA (Met) + 9 L-Phenylalanyl-tRNA(Phe) + 4 L-Prolyl-tRNA(Pro) + 19 L-Seryl-tRNA(Ser) + 17 L-Threonyl-tRNA(Thr) + 2 L-Tryptophanyl-tRNA(Trp) + 16 L-Valyl-tRNA(Val) + 14 L-Aspartyl-tRNA(Asp) + 19 L-Glutamyl-tRNA(Glu) => 878 H+ + 878 Phosphate + 439 ADP + 439 GDP + 5 tRNA(Tyr) + 18 tRNA(Ala) + 9 tRNA(Arg) + 13 tRNA(Asn) + 4 tRNA(Cys) + 11 tRNA(Gln) + 11 tRNA(Gly) + 3 tRNA(His) + 12 tRNA(Ile) + 15 tRNA(Leu) + 15 tRNA(Lys) + 3 tRNA(Met) + 9 tRNA(Phe) + 4 tRNA(Pro) + 19 tRNA(Ser) + 17 tRNA(Thr) + 2 tRNA(Trp) + 16 tRNA(Val) + 14 tRNA(Asp) + 19 tRNA (Glu) + PAS_chr4_0219_peptide  (cytoplasm)

16046. r_PAS_chr4_0226_peptide_translation
   1582 H2O + 791 ATP + 791 GTP + 10 L-Tyrosyl-tRNA(Tyr) + 31 L-Alanyl-tRNA(Ala) + 18 L-Arginyl-tRNA(Arg) + 16 L-Asparaginyl-tRNA(Asn) + 3 L-Cysteinyl-tRNA(Cys) + 16 L-Glutaminyl-tRNA(Gln) + 28 Glycyl-tRNA(Gly) + 6 L-Histidyl-tRNA(His) + 35 L-Isoleucyl-tRNA(Ile) + 35 L-Leucyl-tRNA(Leu) + 38 L-Lysine-tRNA (Lys) + 6 L-Methionyl-tRNA (Met) + 13 L-Phenylalanyl-tRNA(Phe) + 20 L-Prolyl-tRNA(Pro) + 16 L-Seryl-tRNA(Ser) + 17 L-Threonyl-tRNA(Thr) + 3 L-Tryptophanyl-tRNA(Trp) + 28 L-Valyl-tRNA(Val) + 21 L-Aspartyl-tRNA(Asp) + 35 L-Glutamyl-tRNA(Glu) => 1582 H+ + 1582 Phosphate + 791 ADP + 791 GDP + 10 tRNA(Tyr) + 31 tRNA(Ala) + 18 tRNA(Arg) + 16 tRNA(Asn) + 3 tRNA(Cys) + 16 tRNA(Gln) + 28 tRNA(Gly) + 6 tRNA(His) + 35 tRNA(Ile) + 35 tRNA(Leu) + 38 tRNA(Lys) + 6 tRNA(Met) + 13 tRNA(Phe) + 20 tRNA(Pro) + 16 tRNA(Ser) + 17 tRNA(Thr) + 3 tRNA(Trp) + 28 tRNA(Val) + 21 tRNA(Asp) + 35 tRNA (Glu) + PAS_chr4_0226_peptide  (cytoplasm)

16047. r_PAS_chr4_0228_peptide_translation
   2678 H2O + 1339 ATP + 1339 GTP + 12 L-Tyrosyl-tRNA(Tyr) + 67 L-Alanyl-tRNA(Ala) + 29 L-Arginyl-tRNA(Arg) + 24 L-Asparaginyl-tRNA(Asn) + 2 L-Cysteinyl-tRNA(Cys) + 33 L-Glutaminyl-tRNA(Gln) + 49 Glycyl-tRNA(Gly) + 16 L-Histidyl-tRNA(His) + 39 L-Isoleucyl-tRNA(Ile) + 47 L-Leucyl-tRNA(Leu) + 40 L-Lysine-tRNA (Lys) + 25 L-Methionyl-tRNA (Met) + 26 L-Phenylalanyl-tRNA(Phe) + 41 L-Prolyl-tRNA(Pro) + 38 L-Seryl-tRNA(Ser) + 42 L-Threonyl-tRNA(Thr) + 8 L-Tryptophanyl-tRNA(Trp) + 57 L-Valyl-tRNA(Val) + 33 L-Aspartyl-tRNA(Asp) + 41 L-Glutamyl-tRNA(Glu) => 2678 H+ + 2678 Phosphate + 1339 ADP + 1339 GDP + 12 tRNA(Tyr) + 67 tRNA(Ala) + 29 tRNA(Arg) + 24 tRNA(Asn) + 2 tRNA(Cys) + 33 tRNA(Gln) + 49 tRNA(Gly) + 16 tRNA(His) + 39 tRNA(Ile) + 47 tRNA(Leu) + 40 tRNA(Lys) + 25 tRNA(Met) + 26 tRNA(Phe) + 41 tRNA(Pro) + 38 tRNA(Ser) + 42 tRNA(Thr) + 8 tRNA(Trp) + 57 tRNA(Val) + 33 tRNA(Asp) + 41 tRNA (Glu) + PAS_chr4_0228_peptide  (cytoplasm)

16048. r_PAS_chr4_0229_peptide_translation
   2410 H2O + 1205 ATP + 1205 GTP + 24 L-Tyrosyl-tRNA(Tyr) + 32 L-Alanyl-tRNA(Ala) + 33 L-Arginyl-tRNA(Arg) + 33 L-Asparaginyl-tRNA(Asn) + 5 L-Cysteinyl-tRNA(Cys) + 19 L-Glutaminyl-tRNA(Gln) + 32 Glycyl-tRNA(Gly) + 11 L-Histidyl-tRNA(His) + 48 L-Isoleucyl-tRNA(Ile) + 51 L-Leucyl-tRNA(Leu) + 48 L-Lysine-tRNA (Lys) + 8 L-Methionyl-tRNA (Met) + 21 L-Phenylalanyl-tRNA(Phe) + 24 L-Prolyl-tRNA(Pro) + 56 L-Seryl-tRNA(Ser) + 29 L-Threonyl-tRNA(Thr) + 5 L-Tryptophanyl-tRNA(Trp) + 30 L-Valyl-tRNA(Val) + 48 L-Aspartyl-tRNA(Asp) + 45 L-Glutamyl-tRNA(Glu) => 2410 H+ + 2410 Phosphate + 1205 ADP + 1205 GDP + 24 tRNA(Tyr) + 32 tRNA(Ala) + 33 tRNA(Arg) + 33 tRNA(Asn) + 5 tRNA(Cys) + 19 tRNA(Gln) + 32 tRNA(Gly) + 11 tRNA(His) + 48 tRNA(Ile) + 51 tRNA(Leu) + 48 tRNA(Lys) + 8 tRNA(Met) + 21 tRNA(Phe) + 24 tRNA(Pro) + 56 tRNA(Ser) + 29 tRNA(Thr) + 5 tRNA(Trp) + 30 tRNA(Val) + 48 tRNA(Asp) + 45 tRNA (Glu) + PAS_chr4_0229_peptide  (cytoplasm)

16049. r_PAS_chr4_0233_peptide_translation
   2854 H2O + 1427 ATP + 1427 GTP + 28 L-Tyrosyl-tRNA(Tyr) + 41 L-Alanyl-tRNA(Ala) + 42 L-Arginyl-tRNA(Arg) + 29 L-Asparaginyl-tRNA(Asn) + 16 L-Cysteinyl-tRNA(Cys) + 26 L-Glutaminyl-tRNA(Gln) + 44 Glycyl-tRNA(Gly) + 17 L-Histidyl-tRNA(His) + 48 L-Isoleucyl-tRNA(Ile) + 71 L-Leucyl-tRNA(Leu) + 30 L-Lysine-tRNA (Lys) + 17 L-Methionyl-tRNA (Met) + 28 L-Phenylalanyl-tRNA(Phe) + 33 L-Prolyl-tRNA(Pro) + 52 L-Seryl-tRNA(Ser) + 46 L-Threonyl-tRNA(Thr) + 11 L-Tryptophanyl-tRNA(Trp) + 46 L-Valyl-tRNA(Val) + 42 L-Aspartyl-tRNA(Asp) + 46 L-Glutamyl-tRNA(Glu) => 2854 H+ + 2854 Phosphate + 1427 ADP + 1427 GDP + 28 tRNA(Tyr) + 41 tRNA(Ala) + 42 tRNA(Arg) + 29 tRNA(Asn) + 16 tRNA(Cys) + 26 tRNA(Gln) + 44 tRNA(Gly) + 17 tRNA(His) + 48 tRNA(Ile) + 71 tRNA(Leu) + 30 tRNA(Lys) + 17 tRNA(Met) + 28 tRNA(Phe) + 33 tRNA(Pro) + 52 tRNA(Ser) + 46 tRNA(Thr) + 11 tRNA(Trp) + 46 tRNA(Val) + 42 tRNA(Asp) + 46 tRNA (Glu) + PAS_chr4_0233_peptide  (cytoplasm)

16050. r_PAS_chr4_0239_peptide_translation
   4638 H2O + 2319 ATP + 2319 GTP + 45 L-Tyrosyl-tRNA(Tyr) + 61 L-Alanyl-tRNA(Ala) + 60 L-Arginyl-tRNA(Arg) + 51 L-Asparaginyl-tRNA(Asn) + 19 L-Cysteinyl-tRNA(Cys) + 47 L-Glutaminyl-tRNA(Gln) + 83 Glycyl-tRNA(Gly) + 26 L-Histidyl-tRNA(His) + 87 L-Isoleucyl-tRNA(Ile) + 110 L-Leucyl-tRNA(Leu) + 85 L-Lysine-tRNA (Lys) + 40 L-Methionyl-tRNA (Met) + 40 L-Phenylalanyl-tRNA(Phe) + 51 L-Prolyl-tRNA(Pro) + 79 L-Seryl-tRNA(Ser) + 54 L-Threonyl-tRNA(Thr) + 4 L-Tryptophanyl-tRNA(Trp) + 77 L-Valyl-tRNA(Val) + 70 L-Aspartyl-tRNA(Asp) + 70 L-Glutamyl-tRNA(Glu) => 4638 H+ + 4638 Phosphate + 2319 ADP + 2319 GDP + 45 tRNA(Tyr) + 61 tRNA(Ala) + 60 tRNA(Arg) + 51 tRNA(Asn) + 19 tRNA(Cys) + 47 tRNA(Gln) + 83 tRNA(Gly) + 26 tRNA(His) + 87 tRNA(Ile) + 110 tRNA(Leu) + 85 tRNA(Lys) + 40 tRNA(Met) + 40 tRNA(Phe) + 51 tRNA(Pro) + 79 tRNA(Ser) + 54 tRNA(Thr) + 4 tRNA(Trp) + 77 tRNA(Val) + 70 tRNA(Asp) + 70 tRNA (Glu) + PAS_chr4_0239_peptide  (cytoplasm)